One subsystem of MegaModel for ASV00239;seqs=120783;samples=1230 from 2 members (ModelSEED/MicrobiomeNotebooks), a genome-scale metabolic model of an organism or community that the file does not name: 4 reactions and 8 genes.
The model file names no subsystems; reactions are grouped by the subsystem or pathway that their identifiers have in BiGG, VMH, KEGG or MetaCyc, so a group may be only a fragment of its pathway.

reaction | equation | compartment | EC | gene rule | PMID
Glutamine Synthetase | ATP + L-glutamate + Ammonium → ADP + L-glutamine + H+ + phosphate | cytosol | 6.3.1.2 | A4V00_RS15540 or A4V00_RS15405 or A4V00_RS15520 | -
glutaminase | L-glutamine + H2O → L-glutamate + Ammonium | cytosol | 1.4.1.13, 1.4.7.1, 3.5.1.2, 3.5.1.38, 4.3.3.6, 6.3.4.2, 6.3.5.2, 6.3.5.4, 6.3.5.5 | A4V00_RS05665 or A4V00_RS07585 | -
glutamate dehydrogenase (NADP) | L-glutamate + H2O + NADP+ ⇌ 2-Oxoglutarate + H+ + NADPH + Ammonium | cytosol | 1.4.1.4 | A4V00_RS14625 | -
L-Glutamate:NADP+ oxidoreductase (transaminating) | 2 L-glutamate + NADP+ ⇌ 2-Oxoglutarate + L-glutamine + H+ + NADPH | cytosol | 1.4.1.13 | A4V00_RS15530 and A4V00_RS06790 | -

Subsystem: Glutamate metabolism